Folate Metabolism in an organism or community that the file does not name
Subsystem of ModelinRefCondition_biliverd (SystemsBioinformatics/cbmpy), a genome-scale metabolic model of an organism or community that the file does not name. It holds 12 reactions.
The model file names no subsystems; reactions are grouped by the subsystem or pathway that their identifiers have in BiGG, VMH, KEGG or MetaCyc, so a group may be only a fragment of its pathway.

reaction | equation | compartment | EC | gene rule | PMID
2-amino-4-hydroxy-6-hydroxymethyldihydropteridine diphosphokinase | ATP + 2-Amino-4-hydroxy-6-hydroxymethyl-7,8-dihydropteridine -> H+ + AMP + 2-Amino-4-hydroxy-6-hydroxymethyl-7,8-dihydropteridine diphosphate | cytosol | - | - | -
dihydropteroate synthase | 2-Amino-4-hydroxy-6-hydroxymethyl-7,8-dihydropteridine diphosphate + 4-Aminobenzoate -> Diphosphate + Dihydropteroate | cytosol | 2.5.1.15 | - | -
aminomethyltransferase | H+ + 5-Formyltetrahydrofolate <-> H2O + 5,10-Methenyltetrahydrofolate | cytosol | - | - | -
methenyltetrahydrofolate cyclohydrolase | H2O + 5,10-Methenyltetrahydrofolate <-> H+ + 10-Formyltetrahydrofolate | cytosol | 1.5.1.15, 3.5.4.9 | - | -
formyltetrahydrofolate deformylase | H2O + 10-Formyltetrahydrofolate -> H+ + 5,6,7,8-Tetrahydrofolate + Formate | cytosol | 3.5.1.10 | - | -
formate-tetrahydrofolate ligase | ATP + 5,6,7,8-Tetrahydrofolate + Formate -> ADP + Phosphate + 10-Formyltetrahydrofolate | cytosol | 6.3.4.3 | - | -
Glycine Cleavage System | NAD+ + 5,6,7,8-Tetrahydrofolate + Glycine -> NADH + CO2 + Ammonium + 5,10-Methylenetetrahydrofolate | cytosol | 1.4.4.2, 1.8.1.4, 2.1.2.10 | - | -
5,10-methylenetetrahydrofolate reductase (NADH) | 2 H+ + NADH + 5,10-Methylenetetrahydrofolate -> NAD+ + 5-Methyltetrahydrofolate | cytosol | 1.5.1.20 | - | -
methylenetetrahydrofolate dehydrogenase (NADP) | NADP+ + 5,10-Methylenetetrahydrofolate -> NADPH + 5,10-Methenyltetrahydrofolate | cytosol | 1.5.1.5 | - | -
methylenetetrahydrofolate dehydrogenase (NAD) | NAD+ + 5,10-Methylenetetrahydrofolate -> NADH + 5,10-Methenyltetrahydrofolate | cytosol | 1.5.1.15 | - | -
Tetrahydrofolate_L-glutamate gamma-ligase (ADP-forming) | ATP + L-Glutamate + 5,6,7,8-Tetrahydrofolate <-> ADP + H+ + Phosphate + Tetrahydrofolyl-[Glu](2) | cytosol | 6.3.2.17 | - | -
Glycolaldehyde dehydrogenase | NAD+ + H2O + Glycolaldehyde -> 2 H+ + NADH + Glycolate | cytosol | 1.2.1.21 | - | -